A KEGG organism pathway
Organism: Pseudomonas sp. 31-12 (Prokaryotes > Bacteria > other Gammaproteobacteria > Pseudomonas)
Derived from the reference map by orthology, which does not show that the pathway is active here.
Only part of this genome's gene assignments is listed here.

## Reactions
  dTDP-glucose => dTDP-4-oxo-6-deoxy-D-glucose. dTDP-glucose <=> dTDP-4-oxo-6-deoxy-D-glucose + H2O (R06513, EC 4.2.1.46). Catalysed by dTDP-glucose 4,6-dehydratase: rfbB (DJ564_02350), rfbB (DJ564_23480).

Name of this pathway: Streptomycin biosynthesis - Pseudomonas sp. 31-12
KEGG pathway pssz00521
Class: Metabolism > Biosynthesis of other secondary metabolites

Streptomycin is an aminocyclitol-aminoglycoside antibiotic produced by Streptomyces griseus. Streptomycin consists of aminocyclitol (streptidine), 6-deoxyhexose (streptose), and N-methyl-L-glucosamine moieties, which are formed by independent biosynthetic pathways. All of the moieties are derived from D-glucose. The streptidine moiety is synthesized via myo-inositol, which is then oxidized at C-1 and transaminated to give scyllo-inosamine. After phosphorylation, the compound is transamidinated by arginine. The same procedure is repeated at the C-3 position. The streptose moiety is made from D-glucose via a dTDP-glucose pathway. The exact biosynthetic route for the N-methyl-L-glucosamine moiety is unknown, though the biosynthetic gene cluster have been proposed.
